Carbon metabolism - Thalassoglobus polymorphus
KEGG pathway tpol01200
Organism: Thalassoglobus polymorphus (Prokaryotes > Bacteria > Planctomycetota > Thalassoglobus)
Genes are placed on KEGG's reference pathway by orthology. The organism may not use every step.
Class: Pathway map

Carbon metabolism is the most basic aspect of life. This map presents an overall view of central carbon metabolism, where the number of carbons is shown for each compound denoted by a circle, excluding a cofactor (CoA, CoM, THF, or THMPT) that is replaced by an asterisk. The map contains carbon utilization pathways of glycolysis (map00010), pentose phosphate pathway (map00030), and citrate cycle (map00020), and six known carbon fixation pathways (map00710 and map00720) as well as some pathways of methane metabolism (map00680). The six carbon fixation pathways are: (1) reductive pentose phosphate cycle (Calvin cycle) in plants and cyanobacteria that perform oxygenic photosynthesis, (2) reductive citrate cycle in photosynthetic green sulfur bacteria and some chemolithoautotrophs, (3) 3-hydroxypropionate bi-cycle in photosynthetic green nonsulfur bacteria, two variants of 4-hydroxybutyrate pathways in Crenarchaeota called (4) hydroxypropionate-hydroxybutyrate cycle and (5) dicarboxylate-hydroxybutyrate cycle, and (6) reductive acetyl-CoA pathway in methanogenic bacteria.

Citrate cycle (TCA cycle, Krebs cycle) (module M00009, complete in this genome):
(1) Acetyl-CoA + Oxaloacetate <=> Citrate. Citrate + CoA <=> Acetyl-CoA + H2O + Oxaloacetate (R00351, EC 2.3.3.1). Catalysed by citrate synthase: citZ (Mal48_09010), aarA (Mal48_29080).
(2) Citrate => Isocitrate. Citrate <=> cis-Aconitate + H2O (R01325, EC 4.2.1.3). Catalysed by aconitate hydratase A / 2-methylisocitrate dehydratase: acoA (Mal48_09330), acn (Mal48_48270). Then: Isocitrate <=> cis-Aconitate + H2O (R01900, EC 4.2.1.3). Catalysed by aconitate hydratase A / 2-methylisocitrate dehydratase: acoA, acn. Alternatively: Citrate <=> Isocitrate (R01324, EC 4.2.1.3). Catalysed by aconitate hydratase A / 2-methylisocitrate dehydratase: acoA, acn.
(3) Isocitrate <=> 2-Oxoglutarate. Isocitrate + NAD+ <=> 2-Oxoglutarate + CO2 + NADH + H+ (R00709, EC 1.1.1.41). Catalysed by isocitrate dehydrogenase (NAD+): icd (Mal48_24210).
(4) 2-Oxoglutarate + Enzyme N6-(lipoyl)lysine => [Dihydrolipoyllysine-residue succinyltransferase] S-succinyldihydrolipoyllysine. 2-Oxoglutarate + Thiamin diphosphate <=> 3-Carboxy-1-hydroxypropyl-ThPP + CO2 (R00621, EC 1.2.4.2). Catalysed by 2-oxoglutarate dehydrogenase E1 component: sucA (Mal48_06600). Then: 3-Carboxy-1-hydroxypropyl-ThPP + Enzyme N6-(lipoyl)lysine <=> [Dihydrolipoyllysine-residue succinyltransferase] S-succinyldihydrolipoyllysine + Thiamin diphosphate (R03316, EC 1.2.4.2). Catalysed by 2-oxoglutarate dehydrogenase E1 component: sucA. Alternatively: 2-Oxoglutarate + Enzyme N6-(lipoyl)lysine <=> [Dihydrolipoyllysine-residue succinyltransferase] S-succinyldihydrolipoyllysine + CO2 (R01700, EC 1.2.4.2). Catalysed by 2-oxoglutarate dehydrogenase E1 component: sucA.
(5) [Dihydrolipoyllysine-residue succinyltransferase] S-succinyldihydrolipoyllysine => Succinyl-CoA + Enzyme N6-(dihydrolipoyl)lysine. Succinyl-CoA + Enzyme N6-(dihydrolipoyl)lysine <=> CoA + [Dihydrolipoyllysine-residue succinyltransferase] S-succinyldihydrolipoyllysine (R02570, EC 2.3.1.61). Catalysed by 2-oxoglutarate dehydrogenase E2 component (dihydrolipoamide succinyltransferase): sucB (Mal48_24080).
(6) Enzyme N6-(dihydrolipoyl)lysine => Enzyme N6-(lipoyl)lysine. Enzyme N6-(dihydrolipoyl)lysine + NAD+ <=> Enzyme N6-(lipoyl)lysine + NADH + H+ (R07618, EC 1.8.1.4). Catalysed by dihydrolipoyl dehydrogenase: lpdA (Mal48_12540), lpd (Mal48_37620).
* Alternative to steps 4-5: 2-Oxoglutarate <=> Succinyl-CoA. 2 Reduced ferredoxin + Succinyl-CoA + CO2 + 2 H+ <=> 2 Oxidized ferredoxin + 2-Oxoglutarate + CoA (R01197, EC 1.2.7.11, 1.2.7.3). Catalysed by 2-oxoglutarate/2-oxoacid ferredoxin oxidoreductase subunit alpha: korA (Mal48_44900); 2-oxoglutarate/2-oxoacid ferredoxin oxidoreductase subunit beta: korB (Mal48_44910).
(7) Succinyl-CoA <=> Succinate. ATP + Succinate + CoA <=> ADP + Orthophosphate + Succinyl-CoA (R00405, EC 6.2.1.5). Catalysed by succinyl-CoA synthetase alpha subunit: sucD_2 (Mal48_48200); succinyl-CoA synthetase beta subunit: sucC (Mal48_27760).
(8) Succinate <=> Fumarate. Quinone + Succinate <=> Hydroquinone + Fumarate (R02164, EC 1.3.5.1). Catalysed by succinate dehydrogenase flavoprotein subunit: frdA (Mal48_12710); succinate dehydrogenase iron-sulfur subunit: frdB (Mal48_12720); succinate dehydrogenase cytochrome b subunit: Mal48_12700.
(9) Fumarate <=> (S)-Malate. (S)-Malate <=> Fumarate + H2O (R01082, EC 4.2.1.2). Catalysed by fumarate hydratase, class II: fumC (Mal48_04830).
(10) (S)-Malate <=> Oxaloacetate. (S)-Malate + NAD+ <=> Oxaloacetate + NADH + H+ (R00342, EC 1.1.1.37). Catalysed by malate dehydrogenase: mdh_3 (Mal48_29220).

Pentose phosphate pathway, oxidative phase, glucose-6P => ribulose-5P (module M00006, complete in this genome):
(1) beta-D-Glucose 6-phosphate => D-Glucono-1,5-lactone 6-phosphate. beta-D-Glucose 6-phosphate + NADP+ <=> D-Glucono-1,5-lactone 6-phosphate + NADPH + H+ (R02736, EC 1.1.1.363, 1.1.1.49). Catalysed by glucose-6-phosphate 1-dehydrogenase: zwf (Mal48_19300). Alternatively: beta-D-Glucose 6-phosphate + NAD+ <=> D-Glucono-1,5-lactone 6-phosphate + NADH + H+ (R10907, EC 1.1.1.363). Catalysed by glucose-6-phosphate 1-dehydrogenase: zwf.
(2) D-Glucono-1,5-lactone 6-phosphate => 6-Phospho-D-gluconate. D-Glucono-1,5-lactone 6-phosphate + H2O <=> 6-Phospho-D-gluconate (R02035, EC 3.1.1.31). Catalysed by 6-phosphogluconolactonase: pgl_1 (Mal48_19400), pgl_2 (Mal48_19410), pgl_3 (Mal48_38280), pgl_4 (Mal48_41520).
(3) 6-Phospho-D-gluconate => D-Ribulose 5-phosphate. 6-Phospho-D-gluconate + NADP+ <=> D-Ribulose 5-phosphate + CO2 + NADPH + H+ (R01528, EC 1.1.1.44). Catalysed by 6-phosphogluconate dehydrogenase: gndA (Mal48_13910). Alternatively: 6-Phospho-D-gluconate + NAD+ <=> D-Ribulose 5-phosphate + CO2 + NADH + H+ (R10221, EC 1.1.1.343). Catalysed by 6-phosphogluconate dehydrogenase: gndA.

Glycine cleavage system (module M00621, complete in this genome):
(1) Glycine + Lipoylprotein <=> [Protein]-S8-aminomethyldihydrolipoyllysine + CO2 (R03425, EC 1.4.4.2). Catalysed by glycine cleavage system P protein (glycine dehydrogenase) subunit 1: gcvPA (Mal48_37930); glycine cleavage system P protein (glycine dehydrogenase) subunit 2: gcvPB (Mal48_37920).
(2) [Protein]-S8-aminomethyldihydrolipoyllysine + Tetrahydrofolate <=> Dihydrolipoylprotein + 5,10-Methylenetetrahydrofolate + Ammonia (R04125, EC 2.1.2.10). Catalysed by glycine cleavage system T protein (aminomethyltransferase): gcvT_2 (Mal48_24950).
(3) Dihydrolipoylprotein => Lipoylprotein. Dihydrolipoylprotein + NAD+ <=> Lipoylprotein + NADH + H+ (R03815, EC 1.8.1.4). Catalysed by dihydrolipoyl dehydrogenase: lpdA, lpd.
(4) From the substrate of step 2: Glycine + Tetrahydrofolate => Ammonia + 5,10-Methylenetetrahydrofolate. Glycine + Tetrahydrofolate + NAD+ <=> 5,10-Methylenetetrahydrofolate + Ammonia + CO2 + NADH + H+ (R01221, EC 1.4.1.27). Catalysed by glycine cleavage system P protein (glycine dehydrogenase) subunit 1: gcvPA; glycine cleavage system P protein (glycine dehydrogenase) subunit 2: gcvPB; dihydrolipoyl dehydrogenase: lpdA, lpd; glycine cleavage system T protein (aminomethyltransferase): gcvT_2; glycine cleavage system H protein: gcvH_1 (Mal48_23590), gcvH_2 (Mal48_37940).

Cysteine biosynthesis, serine => cysteine (module M00021, complete in this genome):
(1) L-Serine => O-Acetyl-L-serine. L-Serine + Acetyl-CoA <=> O-Acetyl-L-serine + CoA (R00586, EC 2.3.1.30). Catalysed by serine O-acetyltransferase: cysE (Mal48_45380).
(2) O-Acetyl-L-serine + Hydrogen sulfide => L-Cysteine. O-Acetyl-L-serine + Hydrogen sulfide <=> L-Cysteine + Acetate (R00897, EC 2.5.1.47). Catalysed by cysteine synthase: cysK (Mal48_17320).

Phosphate acetyltransferase-acetate kinase pathway, acetyl-CoA => acetate (module M00579, complete in this genome):
(1) Acetyl-CoA <=> Acetyl phosphate. Acetyl-CoA + Orthophosphate <=> CoA + Acetyl phosphate (R00230, EC 2.3.1.8). Catalysed by putative phosphotransacetylase: pduL (Mal48_02320).
(2) Acetyl phosphate <=> Acetate. ATP + Acetate <=> ADP + Acetyl phosphate (R00315, EC 2.7.2.1). Catalysed by acetate kinase: ackA_1 (Mal48_02290), ackA_2 (Mal48_12310).

Pentose phosphate pathway (Pentose phosphate cycle) (module M00004, partly present):
(1) beta-D-Glucose 6-phosphate => D-Glucono-1,5-lactone 6-phosphate. Reaction R02736 (zwf), as in step 1 of module M00006. Alternatively: Reaction R10907 (zwf), as in step 1 of module M00006.
(2) D-Glucono-1,5-lactone 6-phosphate => 6-Phospho-D-gluconate. Reaction R02035 (pgl_1, pgl_2, pgl_3, pgl_4), as in step 2 of module M00006.
(3) 6-Phospho-D-gluconate => D-Ribulose 5-phosphate. Reaction R01528 (gndA), as in step 3 of module M00006. Alternatively: Reaction R10221 (gndA), as in step 3 of module M00006.
(4) D-Ribulose 5-phosphate <=> D-Xylulose 5-phosphate (R01529, EC 5.1.3.1). Catalysed by ribulose-phosphate 3-epimerase: rpe (Mal48_05560).
(5) From the product of step 3: D-Ribulose 5-phosphate <=> D-Ribose 5-phosphate. D-Ribose 5-phosphate <=> D-Ribulose 5-phosphate (R01056, EC 5.3.1.6). Catalysed by ribose 5-phosphate isomerase B: ywlF (Mal48_37950).
(6) D-Ribose 5-phosphate + D-Xylulose 5-phosphate <=> Sedoheptulose 7-phosphate + D-Glyceraldehyde 3-phosphate. Reaction R01641. No gene is listed for this step.
(7) Sedoheptulose 7-phosphate + D-Glyceraldehyde 3-phosphate <=> D-Erythrose 4-phosphate + D-Fructose 6-phosphate (R08575, EC 2.2.1.2). Catalysed by transaldolase: tal (Mal48_06240).
(8) D-Erythrose 4-phosphate + D-Xylulose 5-phosphate <=> D-Fructose 6-phosphate + D-Glyceraldehyde 3-phosphate. Reaction R01067. No gene is listed for this step.
(9) D-Fructose 6-phosphate <=> alpha-D-Glucose 6-phosphate. alpha-D-Glucose 6-phosphate <=> D-Fructose 6-phosphate (R13199, EC 5.3.1.9). Catalysed by glucose-6-phosphate isomerase: pgi (Mal48_03960).
(10) alpha-D-Glucose 6-phosphate <=> beta-D-Glucose 6-phosphate (R02739, EC 5.3.1.9). Catalysed by glucose-6-phosphate isomerase: pgi.

Glycolysis (Embden-Meyerhof pathway), glucose => pyruvate (module M00001, partly present):
(1) alpha-D-Glucose => alpha-D-Glucose 6-phosphate. ATP + alpha-D-Glucose <=> ADP + alpha-D-Glucose 6-phosphate (R01786, EC 2.7.1.2). Catalysed by glucokinase: glkA (Mal48_27900), glcK_1 (Mal48_29810), glcK_2 (Mal48_31450).
(2) alpha-D-Glucose 6-phosphate <=> D-Fructose 6-phosphate. Reaction R13199 (pgi), as in step 9 of module M00004.
(3) D-Fructose 6-phosphate => D-Fructose 1,6-bisphosphate. ATP + D-Fructose 6-phosphate <=> ADP + D-Fructose 1,6-bisphosphate (R00756, EC 2.7.1.11). Catalysed by ATP-dependent phosphofructokinase / diphosphate-dependent phosphofructokinase: pfkA1 (Mal48_01100), pfkA (Mal48_08170), pfp (Mal48_47600).
(4) D-Fructose 1,6-bisphosphate <=> Glycerone phosphate + D-Glyceraldehyde 3-phosphate (R01068, EC 4.1.2.13). Catalysed by fructose-bisphosphate aldolase, class II: fba (Mal48_20830).
(5) Glycerone phosphate <=> D-Glyceraldehyde 3-phosphate. D-Glyceraldehyde 3-phosphate <=> Glycerone phosphate (R01015, EC 5.3.1.1). Catalysed by triosephosphate isomerase (TIM): Mal48_48530.
(6) D-Glyceraldehyde 3-phosphate <=> 3-Phospho-D-glyceroyl phosphate. D-Glyceraldehyde 3-phosphate + Orthophosphate + NAD+ <=> 3-Phospho-D-glyceroyl phosphate + NADH + H+ (R01061, EC 1.2.1.12). Catalysed by glyceraldehyde 3-phosphate dehydrogenase (phosphorylating): gapA (Mal48_05570).
(7) 3-Phospho-D-glyceroyl phosphate <=> 3-Phospho-D-glycerate. ATP + 3-Phospho-D-glycerate <=> ADP + 3-Phospho-D-glyceroyl phosphate (R01512, EC 2.7.2.3). Catalysed by phosphoglycerate kinase: pgk (Mal48_37300).
(8) 3-Phospho-D-glycerate <=> 2-Phospho-D-glycerate. 2-Phospho-D-glycerate <=> 3-Phospho-D-glycerate (R01518, EC 5.4.2.12). Catalysed by 2,3-bisphosphoglycerate-independent phosphoglycerate mutase: Mal48_29470, Mal48_46050.
(9) 2-Phospho-D-glycerate <=> Phosphoenolpyruvate. 2-Phospho-D-glycerate <=> Phosphoenolpyruvate + H2O (R00658, EC 4.2.1.11). Catalysed by enolase 1/2/3: eno (Mal48_22830).
(10) Phosphoenolpyruvate => Pyruvate. Reaction R00200. No gene is listed for this step.

Reductive citrate cycle (Arnon-Buchanan cycle) (module M00173, partly present):
(1) Acetyl-CoA <=> Pyruvate. 2 Reduced ferredoxin + Acetyl-CoA + CO2 + 2 H+ <=> 2 Oxidized ferredoxin + Pyruvate + CoA (R01196, EC 1.2.7.11). Catalysed by 2-oxoglutarate/2-oxoacid ferredoxin oxidoreductase subunit alpha: korA; 2-oxoglutarate/2-oxoacid ferredoxin oxidoreductase subunit beta: korB.
(2) Pyruvate => Phosphoenolpyruvate. ATP + Pyruvate + Orthophosphate <=> AMP + Phosphoenolpyruvate + Diphosphate (R00206, EC 2.7.9.1). Catalysed by pyruvate, orthophosphate dikinase: ppdK (Mal48_37150).
(3) Phosphoenolpyruvate => Oxaloacetate. Reaction R00345. No gene is listed for this step.
* Alternative to steps 2-3: Pyruvate => Oxaloacetate. ATP + Pyruvate + HCO3- <=> ADP + Orthophosphate + Oxaloacetate (R00344, EC 6.4.1.1). Catalysed by pyruvate carboxylase: cfiB (Mal48_22860).
(4) Oxaloacetate <=> (S)-Malate. Reaction R00342 (mdh_3), as in step 10 of module M00009.
(5) (S)-Malate <=> Fumarate. Reaction R01082 (fumC), as in step 9 of module M00009.
(6) Fumarate <=> Succinate. Reaction R02164 (frdA, frdB, Mal48_12700), as in step 8 of module M00009.
(7) Succinate <=> Succinyl-CoA. Reaction R00405 (sucD_2, sucC), as in step 7 of module M00009.
(8) Succinyl-CoA <=> 2-Oxoglutarate. Reaction R01197 (korA, korB), as in the alternative to steps 4-5 of module M00009.
(9) 2-Oxoglutarate <=> Isocitrate. Reaction R00267. No gene is listed for this step.
(10) Isocitrate => cis-Aconitate. Reaction R01900 (acoA, acn), as in step 2 of module M00009.
(11) cis-Aconitate => Citrate. Reaction R01325 (acoA, acn), as in step 2 of module M00009.
(12) Citrate => (3S)-Citryl-CoA. Reaction R01322. No gene is listed for this step.
(13) (3S)-Citryl-CoA => Oxaloacetate + Acetyl-CoA. Reaction R00354. No gene is listed for this step.

Formaldehyde assimilation, serine pathway (module M00346, partly present):
(1) Glycine => L-Serine. 5,10-Methylenetetrahydrofolate + Glycine + H2O <=> Tetrahydrofolate + L-Serine (R00945, EC 2.1.2.1). Catalysed by glycine hydroxymethyltransferase: glyA (Mal48_44260).
(2) L-Serine => Hydroxypyruvate. L-Serine + Glyoxylate <=> Hydroxypyruvate + Glycine (R00588, EC 2.6.1.45). Catalysed by alanine-glyoxylate transaminase / serine-glyoxylate transaminase / serine-pyruvate transaminase: pucG (Mal48_25010).
(3) Hydroxypyruvate => D-Glycerate. Reaction R01388. No gene is listed for this step.
(4) D-Glycerate => 2-Phospho-D-glycerate. D-Glycerate + ATP <=> 2-Phospho-D-glycerate + ADP (R08572, EC 2.7.1.165). Catalysed by glycerate 2-kinase: ttuD (Mal48_37280).
(5) 2-Phospho-D-glycerate <=> Phosphoenolpyruvate. Reaction R00658 (eno), as in step 9 of module M00001.
(6) Phosphoenolpyruvate => Oxaloacetate. Reaction R00345. No gene is listed for this step.
(7) Oxaloacetate <=> (S)-Malate. Reaction R00342 (mdh_3), as in step 10 of module M00009.
(8) (S)-Malate => L-Malyl-CoA. Reaction R01256. No gene is listed for this step.
(9) L-Malyl-CoA <=> Glyoxylate. Reaction R00473. No gene is listed for this step.
(10) Glyoxylate => Glycine. Reaction R00588 (pucG), as in step 2 of module M00346.

Semi-phosphorylative Entner-Doudoroff pathway, gluconate => glycerate-3P (module M00308, partly present):
(1) D-Gluconic acid => 2-Dehydro-3-deoxy-D-gluconate. Reaction R01538. No gene is listed for this step.
(2) 2-Dehydro-3-deoxy-D-gluconate => 2-Dehydro-3-deoxy-6-phospho-D-gluconate. ATP + 2-Dehydro-3-deoxy-D-gluconate <=> ADP + 2-Dehydro-3-deoxy-6-phospho-D-gluconate (R01541, EC 2.7.1.45). Catalysed by 2-dehydro-3-deoxygluconokinase: kdgK (Mal48_26190).
(3) 2-Dehydro-3-deoxy-6-phospho-D-gluconate <=> D-Glyceraldehyde 3-phosphate + Pyruvate (R05605, EC 4.1.2.14). Catalysed by 2-dehydro-3-deoxyphosphogluconate aldolase / (4S)-4-hydroxy-2-oxoglutarate aldolase: kdgA (Mal48_44770).
(4) D-Glyceraldehyde 3-phosphate <=> 3-Phospho-D-glyceroyl phosphate. Reaction R01061 (gapA), as in step 6 of module M00001.
(5) 3-Phospho-D-glyceroyl phosphate <=> 3-Phospho-D-glycerate. Reaction R01512 (pgk), as in step 7 of module M00001.

Serine biosynthesis, glycerate-3P => serine (module M00020, partly present):
(1) 3-Phospho-D-glycerate => 3-Phosphonooxypyruvate. 3-Phospho-D-glycerate + NAD+ <=> 3-Phosphonooxypyruvate + NADH + H+ (R01513, EC 1.1.1.95). Catalysed by D-3-phosphoglycerate dehydrogenase / 2-oxoglutarate reductase: hprA_2 (Mal48_42300), serA_2 (Mal48_46940).
(2) 3-Phosphonooxypyruvate => O-Phospho-L-serine. O-Phospho-L-serine + 2-Oxoglutarate <=> 3-Phosphonooxypyruvate + L-Glutamate (R04173, EC 2.6.1.52). Catalysed by phosphoserine aminotransferase: serC (Mal48_20070).
(3) O-Phospho-L-serine => L-Serine. Reaction R00582. No gene is listed for this step.

Further reactions:
* Acetyl-CoA => Malonyl-CoA. ATP + Acetyl-CoA + HCO3- <=> ADP + Orthophosphate + Malonyl-CoA (R00742, EC 6.4.1.2). Catalysed by acetyl-CoA carboxylase, biotin carboxylase subunit: accC (Mal48_01110); acetyl-CoA carboxylase carboxyl transferase subunit alpha: accA (Mal48_13130); acetyl-CoA carboxylase carboxyl transferase subunit beta: accD (Mal48_05540); acetyl-CoA carboxylase biotin carboxyl carrier protein: accB (Mal48_01120).
* Acetoacetyl-CoA <=> Acetyl-CoA. 2 Acetyl-CoA <=> CoA + Acetoacetyl-CoA (R00238, EC 2.3.1.9). Catalysed by acetyl-CoA C-acetyltransferase: thlA (Mal48_44610).
* D-Erythrose 4-phosphate + Glycerone phosphate => Sedoheptulose 1,7-bisphosphate. Sedoheptulose 1,7-bisphosphate <=> Glycerone phosphate + D-Erythrose 4-phosphate (R01829, EC 4.1.2.13). Catalysed by fructose-bisphosphate aldolase, class II: fba.
* Hydrogen peroxide => Oxygen. 2 Hydrogen peroxide <=> Oxygen + 2 H2O (R00009, EC 1.11.1.6). Catalysed by catalase: katA (Mal48_47020).
* Glyoxylate + L-Glutamate => 2-Oxoglutarate + Glycine. Glycine + 2-Oxoglutarate <=> Glyoxylate + L-Glutamate (R00372, EC 2.6.1.44). Catalysed by alanine-glyoxylate transaminase / serine-glyoxylate transaminase / serine-pyruvate transaminase: pucG.
* Glyoxylate => Glycine. L-Alanine + Glyoxylate <=> Pyruvate + Glycine (R00369, EC 2.6.1.44). Catalysed by alanine-glyoxylate transaminase / serine-glyoxylate transaminase / serine-pyruvate transaminase: pucG.
* (S)-Malate <=> Pyruvate. (S)-Malate + NAD+ <=> Pyruvate + CO2 + NADH + H+ (R00214, EC 1.1.1.38). Catalysed by malate dehydrogenase (oxaloacetate-decarboxylating): Mal48_10970.
* CO2 <=> Formylmethanofuran. Formylmethanofuran + 2 Oxidized ferredoxin + H2O <=> Methanofuran + 2 Reduced ferredoxin + CO2 + 2 H+ (R03015, EC 1.2.7.12). Catalysed by formylmethanofuran dehydrogenase subunit A: fhcA (Mal48_45230); formylmethanofuran dehydrogenase subunit B: Mal48_28430; formylmethanofuran dehydrogenase subunit C: fhcC (Mal48_19390).
* Formylmethanofuran => 5-Formyl-5,6,7,8-tetrahydromethanopterin. Formylmethanofuran + 5,6,7,8-Tetrahydromethanopterin <=> Methanofuran + 5-Formyl-5,6,7,8-tetrahydromethanopterin (R03390, EC 2.3.1.101). Catalysed by formylmethanofuran--tetrahydromethanopterin N-formyltransferase: fhcD (Mal48_48890).
* 5-Formyl-5,6,7,8-tetrahydromethanopterin <=> 5,10-Methenyltetrahydromethanopterin. 5,10-Methenyltetrahydromethanopterin + H2O <=> 5-Formyl-5,6,7,8-tetrahydromethanopterin + H+ (R03464, EC 3.5.4.27). Catalysed by methenyltetrahydromethanopterin cyclohydrolase: mch (Mal48_18260).
* Acetate => Acetyl-CoA. ATP + Acetate + CoA <=> AMP + Diphosphate + Acetyl-CoA (R00235, EC 6.2.1.1). Catalysed by acetyl-CoA synthetase: acsA (Mal48_13620).
* 10-Formyltetrahydrofolate => 5,10-Methenyltetrahydrofolate. 5,10-Methenyltetrahydrofolate + H2O <=> 10-Formyltetrahydrofolate + H+ (R01655, EC 3.5.4.9). Catalysed by methylenetetrahydrofolate dehydrogenase (NADP+) / methenyltetrahydrofolate cyclohydrolase: folD (Mal48_15720).
* 5,10-Methenyltetrahydrofolate => 5,10-Methylenetetrahydrofolate. 5,10-Methylenetetrahydrofolate + NADP+ <=> 5,10-Methenyltetrahydrofolate + NADPH (R01220, EC 1.5.1.5). Catalysed by methylenetetrahydrofolate dehydrogenase (NADP+) / methenyltetrahydrofolate cyclohydrolase: folD.
* 5,10-Methylenetetrahydrofolate => 5-Methyltetrahydrofolate. 5-Methyltetrahydrofolate + NAD+ <=> 5,10-Methylenetetrahydrofolate + NADH + H+ (R07168, EC 1.5.1.54). Catalysed by methylenetetrahydrofolate reductase (NADH): metF (Mal48_38780).
* D-Ribose 5-phosphate <=> 5-Phospho-alpha-D-ribose 1-diphosphate. ATP + D-Ribose 5-phosphate <=> AMP + 5-Phospho-alpha-D-ribose 1-diphosphate (R01049, EC 2.7.6.1). Catalysed by ribose-phosphate pyrophosphokinase: prs (Mal48_34630).
* 2-Oxoglutarate <=> L-Glutamate. L-Glutamate + NADP+ + H2O <=> 2-Oxoglutarate + Ammonia + NADPH + H+ (R00248, EC 1.4.1.3). Catalysed by glutamate dehydrogenase (NAD(P)+): gdhA_2 (Mal48_17870).
* (Z)-But-2-ene-1,2,3-tricarboxylate <=> (2S,3R)-3-Hydroxybutane-1,2,3-tricarboxylate. (2S,3R)-3-Hydroxybutane-1,2,3-tricarboxylate <=> (Z)-But-2-ene-1,2,3-tricarboxylate + H2O (R04425, EC 4.2.1.99). Catalysed by aconitate hydratase A / 2-methylisocitrate dehydratase: acoA, acn.
* D-Glyceraldehyde => D-Glycerate. D-Glyceraldehyde + H2O + Oxidized ferredoxin <=> D-Glycerate + H+ + Reduced ferredoxin (R08571, EC 1.2.7.5). Catalysed by aldehyde:ferredoxin oxidoreductase: ydhV (Mal48_44160).
* Pyruvate => Acetyl-CoA. Pyruvate + CoA + NAD+ <=> Acetyl-CoA + CO2 + NADH + H+ (R00209, EC 1.2.1.104). Catalysed by pyruvate dehydrogenase E1 component: aceE (Mal48_00570); dihydrolipoyl dehydrogenase: lpdA, lpd; pyruvate dehydrogenase E2 component (dihydrolipoyllysine-residue acetyltransferase): aceF (Mal48_18480).
* 2-Oxoglutarate => Succinyl-CoA. 2-Oxoglutarate + CoA + NAD+ <=> Succinyl-CoA + CO2 + NADH + H+ (R08549, EC 1.2.1.105). Catalysed by 2-oxoglutarate dehydrogenase E1 component: sucA; dihydrolipoyl dehydrogenase: lpdA, lpd; 2-oxoglutarate dehydrogenase E2 component (dihydrolipoamide succinyltransferase): sucB.
* alpha-D-Glucose 6-phosphate <=> beta-D-Fructose 6-phosphate (R02740, EC 5.3.1.9). Catalysed by glucose-6-phosphate isomerase: pgi.
* L-Serine => Ammonia + Pyruvate. L-Serine <=> Pyruvate + Ammonia (R00220, EC 4.3.1.19). Catalysed by threonine dehydratase: ilvA (Mal48_14860), tdcB (Mal48_29310).
* Formylmethanofuran => Formate. Formylmethanofuran + H2O <=> Formate + Methanofuran (R08060, EC 1.2.7.12). Catalysed by formylmethanofuran dehydrogenase subunit A: fhcA; formylmethanofuran dehydrogenase subunit B: Mal48_28430; formylmethanofuran dehydrogenase subunit C: fhcC.
* Formate => CO2. Formate + NAD+ <=> H+ + CO2 + NADH (R00519, EC 1.17.1.9). Catalysed by formate dehydrogenase major subunit: Mal48_10290.
* Formaldehyde => 5,10-Methylenetetrahydromethanopterin. 5,6,7,8-Tetrahydromethanopterin + Formaldehyde <=> 5,10-Methylenetetrahydromethanopterin + H2O (R08058, EC 4.2.1.147). Catalysed by 5,6,7,8-tetrahydromethanopterin hydro-lyase: fae_1 (Mal48_11520), fae_2 (Mal48_43440).
* Links beta-D-Glucose and D-Glucono-1,5-lactone. beta-D-Glucose + NAD+ <=> D-Glucono-1,5-lactone + NADH + H+ (R01520, EC 1.1.1.47). Catalysed by glucose 1-dehydrogenase: gdhI (Mal48_33100).
* D-Glucono-1,5-lactone => D-Gluconic acid. D-Glucono-1,5-lactone + H2O <=> D-Gluconic acid (R01519, EC 3.1.1.17). Catalysed by gluconolactonase: gnl_1 (Mal48_29240), gnl_5 (Mal48_46160), gnl_6 (Mal48_48670).
* Links beta-D-Glucose and D-Glucono-1,5-lactone. beta-D-Glucose + NADP+ <=> D-Glucono-1,5-lactone + NADPH + H+ (R01521, EC 1.1.1.47). Catalysed by glucose 1-dehydrogenase: gdhI.

Other genes on the map:
* adhT (Mal48_22960): Alcohol dehydrogenase [K22969; EC 1.1.1.47]

Modules complete in this genome:
* Cysteine biosynthesis, serine => cysteine (M00021)
* Citrate cycle, first carbon oxidation, oxaloacetate => 2-oxoglutarate (M00010)
* Citrate cycle, second carbon oxidation, 2-oxoglutarate => oxaloacetate (M00011)
* PRPP biosynthesis, ribose-5P => PRPP (M00005)
* Pentose phosphate pathway, oxidative phase, glucose-6P => ribulose-5P (M00006)
* Citrate cycle (TCA cycle, Krebs cycle) (M00009)
* Glycine cleavage system (M00621)
* Phosphate acetyltransferase-acetate kinase pathway, acetyl-CoA => acetate (M00579)
* Pyruvate oxidation, pyruvate => acetyl-CoA (M00307)
